Reactions with no subsystem in Bacteroidales bacterium UBA2930 (part 2 of 2)
Subsystem of 1950469.0 (lanl/friendlyNets), a genome-scale metabolic model of Bacteroidales bacterium UBA2930. It holds 209 reactions and 146 genes.

- H2O + ATP + CO2 + Pyruvate -> ADP + Phosphate + Oxaloacetate + 2 H+ in the cytosol. pyruvate carboxylase, no gene assigned.
- Indolepyruvate + CoA + Oxidizedferredoxin <-> S-2-(Indol-3-yl)acetyl-CoA + CO2 + Reducedferredoxin in the cytosol. 3-(indol-3-yl)pyruvate:ferredoxin oxidoreductase (decarboxylating,CoA-indole-acetylating) (EC 1.2.7.8), encoded by MDA3822420.1.
- 1,2-Diisopentadecanoyl-sn-glycerol + ATP <-> 1,2-diisopentadecanoyl-sn-glycerol 3-phosphate + ADP in the cytosol. isopentadecanoyl-Diacylglycerol kinase (EC 2.7.1.107), encoded by MDA3823043.1.
- strcoa + 1-octadecanoyl-sn-glycerol 3-phosphate + H+ -> 1,2-dioctadecanoyl-sn-glycerol 3-phosphate + CoA in the cytosol. stearoyl-1-acylglycerol-3-phosphate O-acyltransferase (EC 2.3.1.51), encoded by MDA3823387.1.
- CTP + 1,2-dioctadecanoyl-sn-glycerol 3-phosphate -> PPi + H+ + CDP-1,2-dioctadecanoylglycerol in the cytosol. CDP-diacylglycerol synthetase (n-C18:0) (EC 2.7.7.41), no gene assigned.
- CDP-1,2-dioctadecanoylglycerol + L-Serine -> phosphatidylserine dioctadecanoyl + CMP + 2 H+ in the cytosol. Phosphatidylserine syntase (n-C18:0) (EC 2.7.8.8), encoded by MDA3822928.1.
- 2 H+ + phosphatidylserine dioctadecanoyl -> CO2 + phosphatidylethanolamine dioctadecanoyl in the cytosol. Phosphatidylserine decarboxylase (n-C18:0) (EC 4.1.1.65), no gene assigned.
- 1,2-dioctadecanoyl-sn-glycerol 3-phosphate + Phosphatidylglycerol dioctadecanoyl -> cardiolipin tetraoctadecanoyl + H2O in the cytosol. cardiolipin hydrolase (periplasm, n-C18:0), no gene assigned.
- Glycerol + cardiolipin tetraoctadecanoyl -> 2 Phosphatidylglycerol dioctadecanoyl in the cytosol. cardiolipin synthase (periplasmic, n-C18:0), no gene assigned.
- 2 Phosphatidylglycerol dioctadecanoyl -> Glycerol + Stearoylcardiolipin (B. subtilis) in the cytosol. stearoyl-cardiolipin synthase, no gene assigned.
- 1,2-Diacyl-sn-glycerol dioctadec-11-enoyl + ATP <-> 1,2-dioctadec-11-enoyl-sn-glycerol 3-phosphate + ADP in the cytosol. diacylglycerol kinase (n-C18:1) (EC 2.7.1.107), encoded by MDA3823043.1.
- 1,2-Diacyl-sn-glycerol dihexadecanoyl + ATP -> 1,2-dihexadecanoyl-sn-glycerol 3-phosphate + ADP in the cytosol. diacylglycerol kinase (n-C16:0) (EC 2.7.1.107), encoded by MDA3823043.1.
- Undecaprenyl-diphospho-N-acetylmuramoyl-(N-acetylglucosamine)-L-alanyl-D-glutamyl-L-lysyl-D-alanyl-D-alanine + ATP + NH3 -> Undecaprenyl-diphospho-N-acetylmuramoyl-(N-acetylglucosamine)-L-alanyl-D-glutaminyl-L-lysyl-D-alanyl-D-alanine + ADP + Phosphate + H+ in the cytosol. Undecaprenyl-diphospho-N-acetylmuramoyl-(N-acetylglucosamine)- (EC 6.3.1.2), encoded by MDA3823740.1.
- 11-methyl-3-hydroxy-dodecanoyl-ACP <-> 11-methyl-trans-dodec-2-enoyl-ACP + H2O in the cytosol. 11-methyl-3-hydroxy-dodecanoyl-ACP hydro-lyase (EC 4.2.1.0), encoded by MDA3822730.1 or MDA3821339.1.
- -> RNA transcription in the cytosol. RNA transcription, encoded by (MDA3822930.1 or MDA3821078.1 or MDA3823695.1) and (MDA3823067.1 or MDA3822393.1 or MDA3822385.1) and MDA3821172.1 and (MDA3822930.1 or MDA3821078.1 or MDA3823695.1) and MDA3823317.1 and MDA3822912.1.
- (R)-3-hydroxy-cis-dodec-5-enoyl-[acyl-carrier protein] <-> trans-3-cis-5-dodecenoyl-[acyl-carrier protein] + H2O in the cytosol. 3-hydroxyacyl-[acyl-carrier-protein] dehydratase (n-C12:1) (EC 4.2.1.61), encoded by MDA3822730.1 or MDA3821339.1.
- Palmitoyl-ACP + H+ + 1-hexadecanoyl-sn-glycerol 3-phosphate -> ACP + 1,2-dihexadecanoyl-sn-glycerol 3-phosphate in the cytosol. 1-hexadecanoyl-sn-glycerol 3-phosphate O-acyltransferase (n-C16:0) (EC 2.3.1.51), encoded by MDA3823387.1.
- Myristoyl-CoA + ACP -> CoA + Myristoyl-ACP in the cytosol. [Acyl-carrier-protein] acetyltransferase, no gene assigned.
- Myristoyl-ACP + 1-tetradecanoyl-sn-glycerol 3-phosphate + H+ -> ACP + 1,2-ditetradecanoyl-sn-glycerol 3-phosphate in the cytosol. 1-tetradecanoyl-sn-glycerol 3-phosphate O-acyltransferase (n-C14:0) (EC 2.3.1.51), encoded by MDA3823387.1.
- Lauroyl-CoA + ACP -> CoA + Dodecanoyl-ACP in the cytosol. [Acyl-carrier-protein] acetyltransferase, no gene assigned.
- Dodecanoyl-ACP + H+ + 1-dodecanoyl-sn-glycerol 3-phosphate -> 1,2-didodecanoyl-sn-glycerol 3-phosphate + ACP in the cytosol. 1-tetradecanoyl-sn-glycerol 3-phosphate O-acyltransferase (n-C12:0) (EC 2.3.1.51), encoded by MDA3823387.1.
- CDP-1,2-dianteisoheptadecanoylglycerol + L-Serine -> Dianteisoheptadecanoylphosphatidylserine + CMP + 2 H+ in the cytosol. anteisoheptadecanoyl-CDPdiacylglycerol-serine O-phosphatidyltransferase (EC 2.7.8.8), encoded by MDA3822928.1.
- Arabinan + 2 H2O -> 3 L-Arabinose in the cytosol. alpha-N-arabinofuranosidase (EC 3.2.1.55), encoded by MDA3821611.1.
- 1-tetradec-7-enoyl-sn-glycerol 3-phosphate + H2O -> tetradecenoate + 2 H+ + Glycerol-3-phosphate in the cytosol. Lysophospholipase L1 (2-acylglycerophosphotidate, n-C14:1) (periplasm) (EC 3.1.1.5), encoded by MDA3824025.1 or MDA3822438.1.
- 14-methyl-3-hydroxy-hexa-decanoyl-ACP <-> 14-methyl-trans-hexa-dec-2-enoyl-ACP + H2O in the cytosol. 14-methyl-3-hydroxy-hexa-decanoyl-ACP hydro-lyase (EC 4.2.1.0), encoded by MDA3822730.1 or MDA3821339.1.
- Aminoacetaldehyde + H2O + NAD -> NADH + Glycine + 2 H+ in the cytosol. aldehyde dehydrogenase (aminoacetaldehyde, NAD), encoded by MDA3824290.1.
- Ala-Leu + H2O -> L-Alanine + L-Leucine in the cytosol. aminopeptidase (EC 3.4.13.18), encoded by MDA3822632.1 or MDA3822198.1 or MDA3822198.1 or MDA3822746.1.
- 15-methyl-3-hydroxy-hexa-decanoyl-ACP <-> 15-methyl-trans-hexa-dec-2-enoyl-ACP + H2O in the cytosol. 15-methyl-3-hydroxy-hexa-decanoyl-ACP hydro-lyase (EC 4.2.1.0), encoded by MDA3822730.1 or MDA3821339.1.
- fa12 + ATP + CoA -> fa12coa + PPi + AMP in the cytosol. FACOAL170(anteiso) (EC 6.2.1.3), encoded by MDA3822228.1 or MDA3822925.1 or MDA3821412.1.
- 1-anteisoheptadecanoyl-sn-glycerol 3-phosphate + fa12coa -> CoA + H+ + 1,2-dianteisoheptadecanoyl-sn-glycerol 3-phosphate in the cytosol. anteisoheptadecanoyl-1-acylglycerol-3-phosphate O-acyltransferase (EC 2.3.1.51), encoded by MDA3823387.1.
- -> Protein biosynthesis in the cytosol. Protein biosynthesis, encoded by MDA3824008.1 or MDA3822630.1 or ((MDA3822519.1 or MDA3821758.1) and MDA3822894.1 and MDA3824032.1 and MDA3822237.1 and MDA3822743.1 and (MDA3821514.1 or MDA3823958.1) and MDA3822700.1 and MDA3824031.1 and (MDA3821861.1 or MDA3822462.1) and MDA3823306.1 and MDA3823906.1 and MDA3824033.1 and (MDA3821676.1 or MDA3824283.1) and MDA3821008.1 and MDA3824034.1 and (MDA3823301.1 or MDA3823300.1) and (MDA3822437.1 or MDA3821149.1) and MDA3824029.1 and MDA3822821.1 and MDA3822631.1 and MDA3822468.1 and MDA3822744.1 and (MDA3823969.1 or MDA3821538.1 or MDA3824187.1) and MDA3824128.1 and MDA3822077.1 and MDA3824186.1 and MDA3824030.1 and MDA3822238.1).
- ATP + Phosphate <-> ADP + PPi in the cytosol. polyphosphate kinase (EC 2.7.4.1), encoded by MDA3822864.1.
- CDP-1,2-didodecanoylglycerol + L-Serine -> phosphatidylserine didodecanoyl + CMP + 2 H+ in the cytosol. Phosphatidylserine syntase (n-C12:0) (EC 2.7.8.8), encoded by MDA3822928.1.
- Glyoxalate + H2O + NAD <-> Oxalate + NADH + 2 H+ in the cytosol. aldehyde dehydrogenase (glyoxylate, NAD), encoded by MDA3824290.1.
- Tetradecenoyl-ACP + H+ + 1-tetradec-7-enoyl-sn-glycerol 3-phosphate -> ACP + 1,2-ditetradec-7-enoyl-sn-glycerol 3-phosphate in the cytosol. 1-tetradec-7-enoyl-sn-glycerol 3-phosphate O-acyltransferase (n-C14:1) (EC 2.3.1.51), encoded by MDA3823387.1.
- N-Acetyl-D-glucosamine(anhydrous)N-Acetylmuramyl-tripeptide + H2O <-> L-alanine-D-glutamate-meso-2,6-diaminoheptanedioate + N-Acetyl-D-glucosamine(anhydrous)N-Acetylmuramic acid in the cytosol. N-Acetyl-D-glucosamine(anhydrous)N-Acetylmuramyl-tripeptide amidase, encoded by MDA3821584.1.
- 1,6-anhydrous-N-Acetylmuramyl-tripeptide + H2O <-> L-alanine-D-glutamate-meso-2,6-diaminoheptanedioate + 1,6-anhydrous-N-Acetylmuramate in the cytosol. anhydrous-N-Acetylmuramyl-tripeptide amidase, encoded by MDA3821584.1.
- 1,6-anhydrous-N-Acetylmuramate + H2O + ATP -> MurNAc 6-phosphate + ADP in the cytosol. 1,6-anhydrous-N-Acetylmuramate kinase, encoded by MDA3823008.1.
- 1,6-anhydrous-N-Acetylmuramyl-tetrapeptide + H2O <-> L-alanine-D-glutamate-meso-2,6-diaminoheptanedioate-D-alanine + 1,6-anhydrous-N-Acetylmuramate in the cytosol. anhydrous-N-Acetylmuramyl-tetrapeptide amidase, encoded by MDA3821584.1.
- N-Acetyl-D-glucosamine(anhydrous)N-Acetylmuramyl-tetrapeptide + H2O <-> L-alanine-D-glutamate-meso-2,6-diaminoheptanedioate-D-alanine + N-Acetyl-D-glucosamine(anhydrous)N-Acetylmuramic acid in the cytosol. N-Acetyl-D-glucosamine(anhydrous)N-Acetylmuramyl-tetrapeptide amidase, encoded by MDA3821584.1.
- 1,2-Diisohexadecanoyl-sn-glycerol + ATP -> 1,2-diisohexadecanoyl-sn-glycerol 3-phosphate + ADP in the cytosol. isohexadecanoyl-Diacylglycerol kinase (EC 2.7.1.107), encoded by MDA3823043.1.
- 2-Acyl-sn-glycero-3-phosphoglycerol tetradec-7-enoyl + H2O -> H+ + Glycerophosphoglycerol + tetradecenoate in the cytosol. Lysophospholipase L2 (2-acylglycerophosphoglycerol, n-C14:1) (EC 3.1.1.5), encoded by MDA3824025.1 or MDA3822438.1.
- 1,2-Diacyl-sn-glycerol dioctadecanoyl + ATP -> ADP + 1,2-dioctadecanoyl-sn-glycerol 3-phosphate in the cytosol. diacylglycerol kinase (n-C18:0) (EC 2.7.1.107), encoded by MDA3823043.1.
- D-Fructose + ATP -> ADP + H+ + D-fructose-6-phosphate in the cytosol. ATP:D-fructose 6-phosphotransferase (EC 2.7.1.1, 2.7.1.4), encoded by MDA3822540.1.
- D-mannose-6-phosphate <-> D-fructose-6-phosphate in the cytosol. D-mannose-6-phosphate aldose-ketose-isomerase (EC 5.3.1.8), encoded by MDA3824005.1.
- Octadecenoyl-ACP + H+ + 1-octadec-11-enoyl-sn-glycerol 3-phosphate -> ACP + 1,2-dioctadec-11-enoyl-sn-glycerol 3-phosphate in the cytosol. 1-octadec-7-enoyl-sn-glycerol 3-phosphate O-acyltransferase (n-C18:1) (EC 2.3.1.51), encoded by MDA3823387.1.
- 1,2-Diisoheptadecanoyl-sn-glycerol + ATP <-> ADP + 1,2-diisoheptadecanoyl-sn-glycerol 3-phosphate in the cytosol. isoheptadecanoyl-Diacylglycerol kinase (EC 2.7.1.107), encoded by MDA3823043.1.
- R-3-Hydroxyoctadecanoyl-acyl-carrierprotein- <-> trans-octadec-2-enoyl-[acyl-carrier protein] + H2O in the cytosol. 3-hydroxyacyl-[acyl-carrier-protein] dehydratase (n-C18:0) (EC 4.2.1.61), encoded by MDA3822730.1 or MDA3821339.1.
- 10-methyl-3-hydroxy-dodecanoyl-ACP <-> 10-methyl-trans-dodec-2-enoyl-ACP + H2O in the cytosol. 10-methyl-3-hydroxy-dodecanoyl-ACP hydro-lyase (EC 4.2.1.0), encoded by MDA3822730.1 or MDA3821339.1.
- hexadecanoyl-acp + Malonyl-acyl-carrierprotein- -> 3-Oxooctodecanoyl-ACP + CO2 + ACP in the cytosol. 3-Oxooctodecanoyl-ACP:malonyl-[acyl-carrier-protein] C-acyltransferase (decarboxylating) (EC 2.3.1.0), encoded by MDA3823424.1.
- L-Lactate + Menaquinone 8 -> Pyruvate + Menaquinol 8 in the cytosol. L-Lactate dehydrogenase (menaquinone) (EC 1.1.2.3), encoded by MDA3822719.1.
- Phosphate + Trehalose 6-phosphate <-> D-glucose-6-phosphate + beta-D-Glucose 1-phosphate in the cytosol. trehalose 6-phosphate:phosphate b-D-glucosyltransferase (EC 2.4.1.216), encoded by MDA3821785.1.
- 2-Acyl-sn-glycero-3-phosphoethanolamine tetradec-7-enoyl + H2O -> H+ + Glycerophosphoethanolamine + tetradecenoate in the cytosol. Lysophospholipase L2 (2-acylglycerophosphoethanolamine, n-C14:1) (EC 3.1.1.5), encoded by MDA3824025.1 or MDA3822438.1.
- fa1 + ATP + CoA -> PPi + AMP + fa1coa in the cytosol. FACOAL140(ISO) (EC 6.2.1.3), encoded by MDA3822228.1 or MDA3822925.1 or MDA3821412.1.
- fa1coa + 1-isotetradecanoyl-sn-glycerol 3-phosphate -> 1,2-diisotetradecanoyl-sn-glycerol 3-phosphate + CoA + H+ in the cytosol. isotetradecanoyl-1-acylglycerol-3-phosphate O-acyltransferase (EC 2.3.1.51), encoded by MDA3823387.1.
- 1,2-Diisotetradecanoyl-sn-glycerol + ATP <-> ADP + 1,2-diisotetradecanoyl-sn-glycerol 3-phosphate in the cytosol. isotetradecanoyl-Diacylglycerol kinase (EC 2.7.1.107), encoded by MDA3823043.1.
- CDP-1,2-diisopentadecanoylglycerol + L-Serine -> Diisopentadecanoylphosphatidylserine + CMP + 2 H+ in the cytosol. isopentadecanoyl-CDPdiacylglycerol-serine O-phosphatidyltransferase (EC 2.7.8.8), encoded by MDA3822928.1.
- Octadecanoyl-ACP + 2 H+ + 1-octadecanoyl-sn-glycerol 3-phosphate -> ACP + 1,2-dioctadecanoyl-sn-glycerol 3-phosphate in the cytosol. 1-octadecanoyl-sn-glycerol 3-phosphate O-acyltransferase (n-C18:0) (EC 2.3.1.51), encoded by MDA3823387.1.
- Hexadecenoyl-ACP + 1-hexadec-9-enoyl-sn-glycerol 3-phosphate + H+ -> 1,2-dihexadec-9-enoyl-sn-glycerol 3-phosphate + ACP in the cytosol. 1-hexadec-7-enoyl-sn-glycerol 3-phosphate O-acyltransferase (n-C16:1) (EC 2.3.1.51), encoded by MDA3823387.1.
- 3-Hydroxyoctodecanoyl-ACP <-> trans-Octodec-2-enoyl-ACP + H2O in the cytosol. trans-Octodec-2-enoyl-ACP hydro-lyase (EC 4.2.1.0), encoded by MDA3822730.1 or MDA3821339.1.
- CDP-1,2-diisoheptadecanoylglycerol + L-Serine -> Diisoheptadecanoylphosphatidylserine + CMP + 2 H+ in the cytosol. isoheptadecanoyl-CDPdiacylglycerol-serine O-phosphatidyltransferase (EC 2.7.8.8), encoded by MDA3822928.1.
- CDP-1,2-dioctadec-11-enoylglycerol + L-Serine -> phosphatidylserine dioctadec-11-enoyl + CMP + 2 H+ in the cytosol. Phosphatidylserine syntase (n-C18:1) (EC 2.7.8.8), encoded by MDA3822928.1.
- 4a-Hydroxytetrahydrobiopterin <-> H2O + Dihydrobiopterin in the cytosol. 4a-hydroxytetrahydrobiopterin hydro-lyase (EC 4.2.1.96), encoded by MDA3821755.1.
- fa11 + ATP + CoA -> PPi + AMP + fa11coa in the cytosol. FACOAL170(ISO) (EC 6.2.1.3), encoded by MDA3822228.1 or MDA3822925.1 or MDA3821412.1.
- fa11coa + 1-isoheptadecanoyl-sn-glycerol 3-phosphate -> 1,2-diisoheptadecanoyl-sn-glycerol 3-phosphate + CoA + H+ in the cytosol. isoheptadecanoyl-1-acylglycerol-3-phosphate O-acyltransferase (EC 2.3.1.51), encoded by MDA3823387.1.
- H2O + H+ + L-2-Lysophosphatidylethanolamine -> Glycerophosphoethanolamine + ocdca in the cytosol. Lysophospholipase L1 (2-acylglycerophosphoethanolamine, n-C18:0) (periplasm) (EC 3.1.1.5), encoded by MDA3824025.1 or MDA3822438.1.
- 4-methyl-3-hydroxy-hexanoyl-ACP <-> 4-methyl-trans-hex-2-enoyl-ACP + H2O in the cytosol. 4-methyl-3-hydroxy-hexanoyl-ACP hydro-lyase (EC 4.2.1.0), encoded by MDA3822730.1 or MDA3821339.1.
- fa3 + ATP + CoA -> PPi + AMP + fa3coa in the cytosol. FACOAL150(ISO) (EC 6.2.1.3), encoded by MDA3822228.1 or MDA3822925.1 or MDA3821412.1.
- fa3coa + 1-isopentadecanoyl-sn-glycerol 3-phosphate -> CoA + H+ + 1,2-diisopentadecanoyl-sn-glycerol 3-phosphate in the cytosol. isopentadecanoyl-1-acylglycerol-3-phosphate O-acyltransferase (EC 2.3.1.51), encoded by MDA3823387.1.
- NAD + Dihydrolipoamide <-> NADH + H+ + Lipoamide in the cytosol. Dihydrolipoamide:NAD+ oxidoreductase (EC 1.8.1.4), encoded by MDA3822126.1.
- 2-tetradec-7-enoyl-sn-glycerol 3-phosphate + H2O -> 2 H+ + Glycerol-3-phosphate + tetradecenoate in the cytosol. Lysophospholipase L2 (2-acylglycerophosphotidate, n-C14:1) (EC 3.1.1.5), encoded by MDA3824025.1 or MDA3822438.1.
- H+ + Myristoyl-CoA + 1-tetradecanoyl-sn-glycerol 3-phosphate -> CoA + 1,2-ditetradecanoyl-sn-glycerol 3-phosphate in the cytosol. myristoyl-1-acylglycerol-3-phosphate O-acyltransferase (EC 2.3.1.51), encoded by MDA3823387.1.
- 1,2-Diacyl-sn-glycerol didodecanoyl + ATP -> ADP + 1,2-didodecanoyl-sn-glycerol 3-phosphate in the cytosol. diacylglycerol kinase (n-C12:0) (EC 2.7.1.107), encoded by MDA3823043.1.
- Undecaprenyl-diphospho-N-acetylmuramoyl--N-acetylglucosamine-L-ala-D-glu-meso-2-6-diaminopimeloyl-D-ala-D-ala + ATP + NH3 -> Undecaprenyl-diphospho-N-acetylmuramoyl-(N-acetylglucosamine)-L-alanyl-D-glutaminyl-meso-2,6-diaminopimeloyl-D-alanyl-D-alanine + ADP + Phosphate + H+ in the cytosol. Undecaprenyl-diphospho-N-acetylmuramoyl-(N-acetylglucosamine)- (EC 6.3.1.2), encoded by MDA3823740.1.
- (R)-3-hydroxy-cis-myristol-7-eoyl-[acyl-carrier protein] <-> trans-3-cis-7-myristoleoyl-[acyl-carrier protein] + H2O in the cytosol. 3-hydroxyacyl-[acyl-carrier-protein] dehydratase (n-C14:1) (EC 4.2.1.61), encoded by MDA3822730.1 or MDA3821339.1.
- CDP-1,2-ditetradec-7-enoylglycerol + L-Serine -> phosphatidylserine ditetradec-7-enoyl + CMP + 2 H+ in the cytosol. Phosphatidylserine syntase (n-C14:1) (EC 2.7.8.8), encoded by MDA3822928.1.
- Protein dithiol + NADP <-> Protein disulfide + NADPH + H+ in the cytosol. protein-dithiol:NADP+ oxidoreductase (EC 1.8.1.8), encoded by MDA3821646.1.
- H2O + NAD + AIR <-> 4-Amino-5-phosphomethyl-2-methylpyrimidine + NADH + 2 Formate + 4 H+ in the cytosol. 4-amino-2-methyl-5-phosphomethylpyrimidine synthetase, encoded by MDA3823992.1.
- ATP + PPi + H+ <-> ADP + Triphosphate in the cytosol. polyphosphate kinase (EC 2.7.4.1), encoded by MDA3822864.1.
- AMP + Triphosphate <-> ADP + PPi in the cytosol. adenylate kinase (Inorganic triphosphate), encoded by MDA3822785.1.
- Reduced-Flavoproteins + 2 Cbi(II) + 2 ATP <-> Oxidized-Flavoproteins + 3 H+ + 2 Triphosphate + 2 Adenosyl cobinamide in the cytosol. rxn42230_c0 (EC 2.5.1.17), encoded by MDA3821715.1.
- CDP-1,2-dihexadecanoylglycerol + L-Serine -> phosphatidylserine dihexadecanoyl + CMP + 2 H+ in the cytosol. Phosphatidylserine syntase (n-C16:0) (EC 2.7.8.8), encoded by MDA3822928.1.
- Palmitoyl-CoA + 1-hexadecanoyl-sn-glycerol 3-phosphate -> CoA + 1,2-dihexadecanoyl-sn-glycerol 3-phosphate in the cytosol. palmitoyl-1-acylglycerol-3-phosphate O-acyltransferase (EC 2.3.1.51), encoded by MDA3823387.1.
- H2O + TTP -> PPi + 2 H+ + dTMP in the cytosol. Nucleoside triphosphate pyrophosphorylase (dttp) (EC 3.6.1.-), encoded by MDA3821588.1.
- 1,2-Diacyl-sn-glycerol ditetradecanoyl + ATP -> ADP + 1,2-ditetradecanoyl-sn-glycerol 3-phosphate in the cytosol. diacylglycerol kinase (n-C14:0) (EC 2.7.1.107), encoded by MDA3823043.1.
- 2-Oxobutyrate + 2-Hydroxyethyl-ThPP <-> TPP + 2-Aceto-2-hydroxybutanoate in the cytosol. (S)-2-Aceto-2-hydroxybutanoate pyruvate-lyase (carboxylating) (EC 2.2.1.6), encoded by MDA3824012.1 and (MDA3821356.1 or MDA3821849.1 or MDA3824011.1).
- NAD + 4-(Phosphonooxy)-threonine -> 3-Amino-2-oxopropyl phosphate + NADH + CO2 in the cytosol. 4-(phosphonooxy)threonine:NAD oxidoreductase (EC 1.1.1.262), encoded by MDA3822424.1.
- 1,2-Diacyl-sn-glycerol dihexadec-9-enoyl + ATP -> ADP + 1,2-dihexadec-9-enoyl-sn-glycerol 3-phosphate in the cytosol. diacylglycerol kinase (n-C16:1) (EC 2.7.1.107), encoded by MDA3823043.1.
- 5-Hydroxyisourate + H2O -> CO2 + H+ + (R)-Allantoin in the cytosol. rxn04132, no gene assigned.
- H2O + 5-Hydroxyisourate -> Allantoin + CO2 + H+ in the cytosol. rxn04133, no gene assigned.
- NH3 + Glyoxalate -> H2O + Iminoglycine in the cytosol. RXN-13329, no gene assigned.
- all-trans-Heptaprenyl diphosphate + Isopentenyldiphosphate -> PPi + H+ + Farnesylfarnesylgeraniol in the cytosol. rxn12008 (EC 2.5.1.-), no gene assigned.
- ATP + heptosyl-heptosyl-kdo2-lipidA -> phospho-heptosyl-heptosyl-kdo2-lipidA + ADP + 4 H+ in the cytosol. LPS heptose kinase I (LPS core synthesis), no gene assigned.
- ADP-L-glycero-D-manno-heptose + phospho-heptosyl-heptosyl-kdo2-lipidA -> ADP + heptosyl-phospho-heptosyl-heptosyl-kdo2-lipidA in the cytosol. heptosyltransferase III (LPS core synthesis), no gene assigned.
- heptosyl-phospho-heptosyl-heptosyl-kdo2-lipidA + ATP -> phospho-heptosyl-phospho-heptosyl-heptosyl-kdo2-lipidA + ADP + H+ in the cytosol. LPS heptose kinase II (LPS core synthesis), no gene assigned.
- CMP-KDO + phospho-heptosyl-phospho-heptosyl-heptosyl-kdo2-lipidA -> CMP + H+ + kdo-phospho-heptosyl-phospho-heptosyl-heptosyl-kdo2-lipidA in the cytosol. 3-deoxy-D-manno-octulosonic acid transferase III (LPS core biosynthesis), no gene assigned.
- dTDP-rhamnose + kdo-phospho-heptosyl-phospho-heptosyl-heptosyl-kdo2-lipidA + 4 H+ -> inner core oligosaccharide lipid A + dTDP in the cytosol. rhamnosyltransferase I (LPS core biosynthesis), no gene assigned.
- UDP-glucose + inner core oligosaccharide lipid A -> UDP + 4 H+ + glucosyl-inner core oligosaccharide lipid A in the cytosol. glucosyltransferase I (LPS core synthesis), no gene assigned.
- glucosyl-inner core oligosaccharide lipid A + UDP-glucose -> galactosyl-glucosyl-inner core oligosaccharide lipid A + UDP in the cytosol. galactosyltransferase I (LPS core synthesis), no gene assigned.
- UDP-glucose + galactosyl-glucosyl-inner core oligosaccharide lipid A -> UDP + glucosyl-galactosyl-glucosyl-inner core oligosaccharide lipid A in the cytosol. glucosyltransferase II (LPS core synthesis), no gene assigned.
- glucosyl-galactosyl-glucosyl-inner core oligosaccharide lipid A + UDP-glucose -> UDP + glucosyl-glucosyl-galactosyl-glucosyl-inner core oligosaccharide lipid A in the cytosol. glucosyltransferase III (LPS core synthesis), no gene assigned.
- glucosyl-glucosyl-galactosyl-glucosyl-inner core oligosaccharide lipid A + ADP-L-glycero-D-manno-heptose -> ADP + core oligosaccharide lipid A in the cytosol. heptosyltransferase IV (LPS core synthesis), no gene assigned.
- H2O + Adenosine 3-5-bisphosphate -> Phosphate + AMP in the cytosol. Adenosine 3',5'-bisphosphate 3'-phosphohydrolase (EC 3.1.3.7), no gene assigned.
- 5-Amino-6--5-phosphoribitylaminouracil + 4--1-D-Ribitylamino-5-aminouracil -> Phosphate + 2 6-7-Dimethyl-8--1-D-ribityllumazine in the cytosol. riboflavin synthase alpha chain, no gene assigned.
- Phosphate + Deoxyuridine -> Uracil + Ribose 1-phosphate in the cytosol. uridine phosphorylase, no gene assigned.
- H2CO3 + Holo-[carboxylase] + ATP -> Carboxybiotin-carboxyl-carrier protein + ADP + Phosphate + H+ in the cytosol. biotin-carboxyl-carrier-protein:carbon-dioxide ligase (ADP-forming) (EC 6.3.4.14), encoded by MDA3823439.1.
- Acetyl-CoA + Carboxybiotin-carboxyl-carrier protein -> Malonyl-CoA + Holo-[carboxylase] in the cytosol. Acetyl-CoA:carbon-dioxide ligase (ADP-forming) (EC 6.4.1.2), encoded by (MDA3823438.1 or MDA3823136.1) and (MDA3823438.1 or MDA3823136.1).
- 2-Demethylmenaquinone 8 + NADH + H+ -> NAD + 2-Demethylmenaquinol 8 in the cytosol. quinone reductase (EC 1.6.5.2, 1.6.5.3), encoded by MDA3823234.1.
- Fumarate + 2-Demethylmenaquinol 8 -> Succinate + 2-Demethylmenaquinone 8 in the cytosol. fumarate reductase (EC 1.3.99.1), no gene assigned.